# Metabolic pathways - Brevibacterium luteolum (part 3 of 6)
KEGG pathway blut01100
Organism: Brevibacterium luteolum (Prokaryotes > Bacteria > Actinomycetota > Brevibacterium)
Projected from a reference pathway through KEGG orthologs, so not all of it need apply to this organism.

[Leucine degradation, leucine => acetoacetate + acetyl-CoA (module M00036, partly present)]
5. From the product of step 3: 3-Methylbutanoyl-CoA <=> 3-Methylcrotonyl-CoA. 3-Methylbutanoyl-CoA + FAD <=> 3-Methylcrotonyl-CoA + FADH2 (R04095, EC 1.3.8.7). Catalysed by acyl-CoA dehydrogenase: EW640_01620.
6. 3-Methylcrotonyl-CoA <=> 3-Methylglutaconyl-CoA. ATP + 3-Methylcrotonyl-CoA + HCO3- <=> ADP + Orthophosphate + 3-Methylglutaconyl-CoA (R04138, EC 6.4.1.4). Catalysed by 3-methylcrotonyl-CoA carboxylase alpha subunit: EW640_13550; 3-methylcrotonyl-CoA carboxylase beta subunit: EW640_13545.
7. 3-Methylglutaconyl-CoA <=> (S)-3-Hydroxy-3-methylglutaryl-CoA. Reaction R02085. No gene is listed for this step.
8. (S)-3-Hydroxy-3-methylglutaryl-CoA <=> Acetoacetate. Reaction R01360. No gene is listed for this step.

[Menaquinone biosynthesis, chorismate (+ polyprenyl-PP) => menaquinol (module M00116, partly present)]
1. Chorismate <=> Isochorismate (R01717, EC 5.4.4.2). Catalysed by menaquinone-specific isochorismate synthase: EW640_14120.
2. Isochorismate <=> 2-Succinyl-5-enolpyruvyl-6-hydroxy-3-cyclohexene-1-carboxylate. Isochorismate + 2-Oxoglutarate <=> 2-Succinyl-5-enolpyruvyl-6-hydroxy-3-cyclohexene-1-carboxylate + CO2 (R08165, EC 2.2.1.9). Catalysed by 2-succinyl-5-enolpyruvyl-6-hydroxy-3-cyclohexene-1-carboxylate synthase: menD (EW640_14110).
3. 2-Succinyl-5-enolpyruvyl-6-hydroxy-3-cyclohexene-1-carboxylate <=> (1R,6R)-6-Hydroxy-2-succinylcyclohexa-2,4-diene-1-carboxylate. Reaction R08166. No gene is listed for this step.
4. (1R,6R)-6-Hydroxy-2-succinylcyclohexa-2,4-diene-1-carboxylate <=> 2-Succinylbenzoate. 2-Succinylbenzoate + H2O <=> (1R,6R)-6-Hydroxy-2-succinylcyclohexa-2,4-diene-1-carboxylate (R04031, EC 4.2.1.113). Catalysed by o-succinylbenzoate synthase: menC (EW640_09625), EW640_14080.
5. 2-Succinylbenzoate <=> 2-Succinylbenzoyl-CoA. ATP + 2-Succinylbenzoate + CoA <=> AMP + Diphosphate + 2-Succinylbenzoyl-CoA (R04030, EC 6.2.1.26). Catalysed by o-succinylbenzoate---CoA ligase: EW640_14070.
6. 2-Succinylbenzoyl-CoA <=> 1,4-Dihydroxy-2-naphthoyl-CoA. 2-Succinylbenzoyl-CoA <=> 1,4-Dihydroxy-2-naphthoyl-CoA + H2O (R07263, EC 4.1.3.36). Catalysed by naphthoate synthase: EW640_14075.
7. 1,4-Dihydroxy-2-naphthoyl-CoA <=> 1,4-Dihydroxy-2-naphthoate. Reaction R07262. No gene is listed for this step.
8. 1,4-Dihydroxy-2-naphthoate + all-trans-Polyprenyl diphosphate <=> Demethylmenaquinol. all-trans-Polyprenyl diphosphate + 1,4-Dihydroxy-2-naphthoate <=> Demethylmenaquinol + Diphosphate + CO2 (R10757, EC 2.5.1.74). Catalysed by 1,4-dihydroxy-2-naphthoate polyprenyltransferase: EW640_14065.
9. Demethylmenaquinol <=> Menaquinol. Demethylmenaquinol + S-Adenosyl-L-methionine <=> Menaquinol + S-Adenosyl-L-homocysteine (R09736, EC 2.1.1.163). Catalysed by demethylmenaquinone methyltransferase / 2-methoxy-6-polyprenyl-1,4-benzoquinol methylase: EW640_14125.

[Phenylacetate degradation, phenylaxetate => acetyl-CoA/succinyl-CoA (module M00878, partly present)]
1. Phenylacetic acid <=> Phenylacetyl-CoA. ATP + Phenylacetic acid + CoA <=> AMP + Diphosphate + Phenylacetyl-CoA (R02539, EC 6.2.1.30). Catalysed by phenylacetate-CoA ligase: paaF (EW640_11260).
2. Phenylacetyl-CoA <=> 2-(1,2-Epoxy-1,2-dihydrophenyl)acetyl-CoA. Phenylacetyl-CoA + Oxygen + NADPH + H+ <=> 2-(1,2-Epoxy-1,2-dihydrophenyl)acetyl-CoA + H2O + NADP+ (R09838, EC 1.14.13.149). Catalysed by ring-1,2-phenylacetyl-CoA epoxidase subunit PaaA: EW640_11295; ring-1,2-phenylacetyl-CoA epoxidase subunit PaaB: EW640_11300; ring-1,2-phenylacetyl-CoA epoxidase subunit PaaC: paaI (EW640_11305); ring-1,2-phenylacetyl-CoA epoxidase subunit PaaD: paaJ (EW640_11310); ring-1,2-phenylacetyl-CoA epoxidase subunit PaaE: paaK (EW640_11315).
3. 2-(1,2-Epoxy-1,2-dihydrophenyl)acetyl-CoA <=> 2-Oxepin-2(3H)-ylideneacetyl-CoA. Reaction R09837. No gene is listed for this step.
4. 2-Oxepin-2(3H)-ylideneacetyl-CoA <=> 3-Oxo-5,6-dehydrosuberyl-CoA semialdehyde. 2-Oxepin-2(3H)-ylideneacetyl-CoA + H2O <=> 3-Oxo-5,6-dehydrosuberyl-CoA semialdehyde (R09836, EC 3.3.2.12). Catalysed by oxepin-CoA hydrolase / 3-oxo-5,6-dehydrosuberyl-CoA semialdehyde dehydrogenase: paaZ (EW640_11245).
5. 3-Oxo-5,6-dehydrosuberyl-CoA semialdehyde <=> 3-Oxo-5,6-dehydrosuberyl-CoA. 3-Oxo-5,6-dehydrosuberyl-CoA semialdehyde + NADP+ + H2O <=> 3-Oxo-5,6-dehydrosuberyl-CoA + NADPH + H+ (R09820, EC 1.2.1.91). Catalysed by oxepin-CoA hydrolase / 3-oxo-5,6-dehydrosuberyl-CoA semialdehyde dehydrogenase: paaZ.
6. 3-Oxo-5,6-dehydrosuberyl-CoA <=> 5-Carboxy-2-pentenoyl-CoA. Reaction R09839. No gene is listed for this step.
7. 5-Carboxy-2-pentenoyl-CoA <=> (3S)-3-Hydroxyadipyl-CoA. 5-Carboxy-2-pentenoyl-CoA + H2O <=> (3S)-3-Hydroxyadipyl-CoA (R06942, EC 4.2.1.17). Catalysed by enoyl-CoA hydratase: EW640_06515.
8. (3S)-3-Hydroxyadipyl-CoA <=> 3-Oxoadipyl-CoA. (3S)-3-Hydroxyadipyl-CoA + NAD+ <=> 3-Oxoadipyl-CoA + NADH + H+ (R06941, EC 1.1.1.157). Catalysed by 3-hydroxybutyryl-CoA dehydrogenase: EW640_03600.
9. 3-Oxoadipyl-CoA <=> Succinyl-CoA. Succinyl-CoA + Acetyl-CoA <=> CoA + 3-Oxoadipyl-CoA (R00829, EC 2.3.1.16). Catalysed by acetyl-CoA acyltransferase: EW640_01640, EW640_07480.

[Shikimate pathway, phosphoenolpyruvate + erythrose-4P => chorismate (module M00022, partly present)]
1. Phosphoenolpyruvate + D-Erythrose 4-phosphate <=> 2-Dehydro-3-deoxy-D-arabino-heptonate 7-phosphate. Phosphoenolpyruvate + D-Erythrose 4-phosphate + H2O <=> 2-Dehydro-3-deoxy-D-arabino-heptonate 7-phosphate + Orthophosphate (R01826, EC 2.5.1.54). Catalysed by 3-deoxy-7-phosphoheptulonate synthase: EW640_01860.
2. 2-Dehydro-3-deoxy-D-arabino-heptonate 7-phosphate <=> 3-Dehydroquinate. 2-Dehydro-3-deoxy-D-arabino-heptonate 7-phosphate <=> 3-Dehydroquinate + Orthophosphate (R03083, EC 4.2.3.4). Catalysed by 3-dehydroquinate synthase: EW640_02665.
3. 3-Dehydroquinate <=> 3-Dehydroshikimate. 3-Dehydroquinate <=> 3-Dehydroshikimate + H2O (R03084, EC 4.2.1.10). Catalysed by 3-dehydroquinate dehydratase I: aroD (EW640_09675).
4. 3-Dehydroshikimate <=> Shikimate. Reaction R02413. No gene is listed for this step.
5. Shikimate <=> Shikimate 3-phosphate. ATP + Shikimate <=> ADP + Shikimate 3-phosphate (R02412, EC 2.7.1.71). Catalysed by shikimate kinase: EW640_02660.
6. Shikimate 3-phosphate <=> 5-O-(1-Carboxyvinyl)-3-phosphoshikimate. Phosphoenolpyruvate + Shikimate 3-phosphate <=> Orthophosphate + 5-O-(1-Carboxyvinyl)-3-phosphoshikimate (R03460, EC 2.5.1.19). Catalysed by 3-phosphoshikimate 1-carboxyvinyltransferase: aroA (EW640_04930).
7. 5-O-(1-Carboxyvinyl)-3-phosphoshikimate <=> Chorismate. 5-O-(1-Carboxyvinyl)-3-phosphoshikimate <=> Chorismate + Orthophosphate (R01714, EC 4.2.3.5). Catalysed by chorismate synthase: EW640_02655.

[Tryptophan biosynthesis, chorismate => tryptophan (module M00023, partly present)]
1. Chorismate <=> Anthranilate. Chorismate + Ammonia <=> Anthranilate + Pyruvate + H2O (R00985, EC 4.1.3.27). Catalysed by anthranilate synthase component I: EW640_02825. Alternatively: Chorismate + L-Glutamine <=> Anthranilate + Pyruvate + L-Glutamate (R00986, EC 4.1.3.27). Catalysed by anthranilate synthase component I: EW640_02825.
2. Anthranilate <=> N-(5-Phospho-D-ribosyl)anthranilate. N-(5-Phospho-D-ribosyl)anthranilate + Diphosphate <=> Anthranilate + 5-Phospho-alpha-D-ribose 1-diphosphate (R01073, EC 2.4.2.18). Catalysed by anthranilate phosphoribosyltransferase: trpD (EW640_03660).
3. N-(5-Phospho-D-ribosyl)anthranilate <=> 1-(2-Carboxyphenylamino)-1-deoxy-D-ribulose 5-phosphate (R03509, EC 5.3.1.24). Catalysed by phosphoribosyl isomerase A: priA.
4. 1-(2-Carboxyphenylamino)-1-deoxy-D-ribulose 5-phosphate <=> Indoleglycerol phosphate. 1-(2-Carboxyphenylamino)-1-deoxy-D-ribulose 5-phosphate <=> Indoleglycerol phosphate + CO2 + H2O (R03508, EC 4.1.1.48). Catalysed by indole-3-glycerol phosphate synthase: trpC (EW640_02840).
5. Indoleglycerol phosphate <=> L-Tryptophan. L-Serine + Indoleglycerol phosphate <=> L-Tryptophan + D-Glyceraldehyde 3-phosphate + H2O (R02722, EC 4.2.1.20). Catalysed by tryptophan synthase alpha chain: EW640_02850; tryptophan synthase beta chain: trpB (EW640_02845).

[De novo pyrimidine biosynthesis, glutamine (+ PRPP) => UMP (module M00051, partly present)]
1. L-Glutamine <=> Carbamoyl phosphate. 2 ATP + L-Glutamine + HCO3- + H2O <=> 2 ADP + Orthophosphate + L-Glutamate + Carbamoyl phosphate (R00575, EC 6.3.5.5). Catalysed by carbamoyl-phosphate synthase large subunit: carB (EW640_02710); carbamoyl-phosphate synthase small subunit: carA (EW640_02705).
2. Carbamoyl phosphate <=> N-Carbamoyl-L-aspartate. Carbamoyl phosphate + L-Aspartate <=> Orthophosphate + N-Carbamoyl-L-aspartate (R01397, EC 2.1.3.2). Catalysed by aspartate carbamoyltransferase catalytic subunit: EW640_02690.
3. N-Carbamoyl-L-aspartate <=> (S)-Dihydroorotate. (S)-Dihydroorotate + H2O <=> N-Carbamoyl-L-aspartate (R01993, EC 3.5.2.3). Catalysed by dihydroorotase: EW640_02695.
4. (S)-Dihydroorotate <=> Orotate. (S)-Dihydroorotate + Quinone <=> Orotate + Hydroquinone (R01868, EC 1.3.5.2). Catalysed by dihydroorotate dehydrogenase: EW640_03720.
5. Orotate + 5-Phospho-alpha-D-ribose 1-diphosphate <=> Orotidine 5'-phosphate. Orotidine 5'-phosphate + Diphosphate <=> Orotate + 5-Phospho-alpha-D-ribose 1-diphosphate (R01870, EC 2.4.2.10). Catalysed by orotate phosphoribosyltransferase: EW640_08960.
6. Orotidine 5'-phosphate <=> UMP. Orotidine 5'-phosphate <=> UMP + CO2 (R00965, EC 4.1.1.23). Catalysed by orotidine-5'-phosphate decarboxylase: pyrF (EW640_02715).

[Purine degradation, xanthine => urea (module M00546, partly present)]
1. Xanthine <=> Urate. Reaction R02103 (EW640_09390, xdhB), as in step 7 of module M00958.
2. Urate <=> 5-Hydroxyisourate. Urate + Oxygen + H2O <=> 5-Hydroxyisourate + Hydrogen peroxide (R02106, EC 1.7.3.3). Catalysed by urate oxidase: pucL (EW640_09275).
3. 5-Hydroxyisourate <=> 5-Hydroxy-2-oxo-4-ureido-2,5-dihydro-1H-imidazole-5-carboxylate. 5-Hydroxyisourate + H2O <=> 5-Hydroxy-2-oxo-4-ureido-2,5-dihydro-1H-imidazole-5-carboxylate (R06601, EC 3.5.2.17). Catalysed by 5-hydroxyisourate hydrolase: uraH (EW640_09280).
4. 5-Hydroxy-2-oxo-4-ureido-2,5-dihydro-1H-imidazole-5-carboxylate <=> (S)-Allantoin. 5-Hydroxy-2-oxo-4-ureido-2,5-dihydro-1H-imidazole-5-carboxylate <=> (S)-Allantoin + CO2 (R06604, EC 4.1.1.97). Catalysed by 2-oxo-4-hydroxy-4-carboxy-5-ureidoimidazoline decarboxylase: uraD (EW640_09285).
5. (S)-Allantoin <=> Allantoate. (S)-Allantoin + H2O <=> Allantoate (R02425, EC 3.5.2.5). Catalysed by allantoinase: allB (EW640_09300).
6. Allantoate <=> Urea. Reaction R02422. No gene is listed for this step.

[Tetrahydrobiopterin biosynthesis, GTP => BH4 (module M00842, partly present)]
1. GTP <=> Formamidopyrimidine nucleoside triphosphate. GTP + H2O <=> Formamidopyrimidine nucleoside triphosphate (R00428, EC 3.5.4.16). Catalysed by GTP cyclohydrolase IA: folE (EW640_13750).
2. Formamidopyrimidine nucleoside triphosphate <=> 2,5-Diaminopyrimidine nucleoside triphosphate. Formamidopyrimidine nucleoside triphosphate + H2O <=> 2,5-Diaminopyrimidine nucleoside triphosphate + Formate (R05046, EC 3.5.4.16). Catalysed by GTP cyclohydrolase IA: folE.
3. 2,5-Diaminopyrimidine nucleoside triphosphate <=> 2,5-Diamino-6-(5'-triphosphoryl-3',4'-trihydroxy-2'-oxopentyl)-amino-4-oxopyrimidine (R05048, EC 3.5.4.16). Catalysed by GTP cyclohydrolase IA: folE.
4. 2,5-Diamino-6-(5'-triphosphoryl-3',4'-trihydroxy-2'-oxopentyl)-amino-4-oxopyrimidine <=> 7,8-Dihydroneopterin 3'-triphosphate. 7,8-Dihydroneopterin 3'-triphosphate + H2O <=> 2,5-Diamino-6-(5'-triphosphoryl-3',4'-trihydroxy-2'-oxopentyl)-amino-4-oxopyrimidine (R04639, EC 3.5.4.16). Catalysed by GTP cyclohydrolase IA: folE.
5. 7,8-Dihydroneopterin 3'-triphosphate <=> 6-Pyruvoyltetrahydropterin. 7,8-Dihydroneopterin 3'-triphosphate <=> 6-Pyruvoyltetrahydropterin + Triphosphate (R04286, EC 4.2.3.12). Catalysed by 6-pyruvoyltetrahydropterin/6-carboxytetrahydropterin synthase: EW640_11940.
6. 6-Pyruvoyltetrahydropterin <=> Tetrahydrobiopterin. Reaction R08208. No gene is listed for this step.

[NAD biosynthesis, aspartate => quinolinate => NAD (module M00115, partly present)]
1. L-Aspartate <=> Iminoaspartate. Reaction R00481 or R07410 or R07407. No gene is listed for this step.
2. Iminoaspartate <=> Quinolinate. Quinolinate + 2 H2O + Orthophosphate <=> Iminoaspartate + Glycerone phosphate (R04292, EC 2.5.1.72). Catalysed by quinolinate synthase: nadA (EW640_12060).
3. Quinolinate <=> Nicotinate D-ribonucleotide. Nicotinate D-ribonucleotide + Diphosphate + CO2 <=> Quinolinate + 5-Phospho-alpha-D-ribose 1-diphosphate (R03348, EC 2.4.2.19). Catalysed by nicotinate-nucleotide pyrophosphorylase (carboxylating): EW640_12055.
4. Nicotinate D-ribonucleotide <=> Deamino-NAD+. ATP + Nicotinate D-ribonucleotide <=> Diphosphate + Deamino-NAD+ (R03005, EC 2.7.7.18). Catalysed by nicotinate-nucleotide adenylyltransferase: EW640_04430.
5. Deamino-NAD+ <=> NAD+. ATP + Deamino-NAD+ + Ammonia <=> AMP + Diphosphate + NAD+ (R00189, EC 6.3.1.5). Catalysed by NAD+ synthase: nadE (EW640_02380).

[Pantothenate biosynthesis, valine/L-aspartate => pantothenate (module M00119, partly present)]
1. L-Valine <=> 3-Methyl-2-oxobutanoic acid. Reaction R01214 (EW640_00450), as in step 5 of module M00019.
2. 3-Methyl-2-oxobutanoic acid <=> 2-Dehydropantoate. 5,10-Methylenetetrahydrofolate + 3-Methyl-2-oxobutanoic acid + H2O <=> Tetrahydrofolate + 2-Dehydropantoate (R01226, EC 2.1.2.11). Catalysed by 3-methyl-2-oxobutanoate hydroxymethyltransferase: panB (EW640_01290).
3. 2-Dehydropantoate <=> (R)-Pantoate. (R)-Pantoate + NADP+ <=> 2-Dehydropantoate + NADPH + H+ (R02472, EC 1.1.1.169). Catalysed by 2-dehydropantoate 2-reductase: EW640_07890, EW640_08190.
4. New starting compound: L-Aspartate <=> beta-Alanine. Reaction R00489. No gene is listed for this step.
5. (R)-Pantoate + beta-Alanine <=> Pantothenate. ATP + (R)-Pantoate + beta-Alanine <=> AMP + Diphosphate + Pantothenate (R02473, EC 6.3.2.1). Catalysed by pantoate--beta-alanine ligase: EW640_04275.

[Fatty acid biosynthesis, initiation (module M00082, partly present)]
1. Acetyl-CoA <=> Malonyl-CoA. ATP + Acetyl-CoA + HCO3- <=> ADP + Orthophosphate + Malonyl-CoA (R00742, EC 6.4.1.2). Catalysed by acetyl-CoA/propionyl-CoA/long-chain acyl-CoA carboxylase, biotin carboxylase, biotin carboxyl carrier protein: EW640_05710, EW640_08455.
2. Malonyl-CoA <=> Malonyl-[acyl-carrier protein]. Malonyl-CoA + Acyl-carrier protein <=> CoA + Malonyl-[acyl-carrier protein] (R01626, EC 2.3.1.39). Catalysed by [acyl-carrier-protein] S-malonyltransferase: EW640_04090.
3. From the substrate of step 1: Acetyl-CoA <=> Acetyl-[acyl-carrier protein]. Reaction R01624. No gene is listed for this step.
4. Acetyl-[acyl-carrier protein] + Malonyl-[acyl-carrier protein] <=> Acetoacetyl-[acp]. Acetyl-[acyl-carrier protein] + Malonyl-[acyl-carrier protein] <=> Acetoacetyl-[acp] + CO2 + Acyl-carrier protein (R04355, EC 2.3.1.179). Catalysed by 3-oxoacyl-[acyl-carrier-protein] synthase II: EW640_04105.
Alternative to steps 3-4: Acetyl-CoA + Malonyl-[acyl-carrier protein] <=> Acetoacetyl-[acp]. Acetyl-CoA + Malonyl-[acyl-carrier protein] <=> Acetoacetyl-[acp] + CoA + CO2 (R10707, EC 2.3.1.180). Catalysed by 3-oxoacyl-[acyl-carrier-protein] synthase III: EW640_04095.

[Betaine degradation, bacteria, betaine => pyruvate (module M00975, partly present)]
1. Betaine <=> N,N-Dimethylglycine. Reaction R13016. No gene is listed for this step.
2. N,N-Dimethylglycine <=> Sarcosine. Reaction R01564 or R01565 or R13028. No gene is listed for this step.
3. Sarcosine <=> Glycine. Sarcosine + H2O + Oxygen <=> Glycine + Formaldehyde + Hydrogen peroxide (R00610, EC 1.5.3.1). Catalysed by sarcosine oxidase: EW640_06710; sarcosine oxidase, subunit alpha: EW640_13280; sarcosine oxidase, subunit beta: EW640_13270; sarcosine oxidase, subunit delta: EW640_13275; sarcosine oxidase, subunit gamma: EW640_13285. Alternatively: Sarcosine + Tetrahydrofolate + Oxygen <=> Glycine + 5,10-Methylenetetrahydrofolate + Hydrogen peroxide (R12967, EC 1.5.3.24). Catalysed by sarcosine oxidase, subunit alpha: EW640_13280; sarcosine oxidase, subunit beta: EW640_13270; sarcosine oxidase, subunit delta: EW640_13275; sarcosine oxidase, subunit gamma: EW640_13285.
4. Glycine <=> L-Serine. Reaction R00945 (EW640_01740, EW640_14580), as in step 1 of module M00140.
5. L-Serine <=> Pyruvate. L-Serine <=> Pyruvate + Ammonia (R00220, EC 4.3.1.17, 4.3.1.19). Catalysed by L-serine dehydratase: EW640_12265; threonine dehydratase: EW640_07620, ilvA (EW640_12810).

[Phenylalanine biosynthesis, chorismate => phenylpyruvate => phenylalanine (module M00024, partly present)]
1. Chorismate <=> Prephenate (R01715, EC 5.4.99.5). Catalysed by chorismate mutase: EW640_04460.
2. Prephenate <=> Phenylpyruvate. Prephenate <=> Phenylpyruvate + H2O + CO2 (R01373, EC 4.2.1.51). Catalysed by prephenate dehydratase: pheA (EW640_09025).
3. Phenylpyruvate <=> L-Phenylalanine. L-Phenylalanine + 2-Oxoglutarate <=> Phenylpyruvate + L-Glutamate (R00694, EC 2.6.1.9). Catalysed by histidinol-phosphate aminotransferase: EW640_01205, hisC.

[Tyrosine biosynthesis, chorismate => HPP => tyrosine (module M00025, partly present)]
1. Chorismate <=> Prephenate. Reaction R01715 (EW640_04460), as in step 1 of module M00024.
2. Prephenate <=> 3-(4-Hydroxyphenyl)pyruvate. Prephenate + NAD+ <=> 3-(4-Hydroxyphenyl)pyruvate + CO2 + NADH + H+ (R01728, EC 1.3.1.12). Catalysed by prephenate dehydrogenase: EW640_01575.
3. 3-(4-Hydroxyphenyl)pyruvate <=> L-Tyrosine. L-Tyrosine + 2-Oxoglutarate <=> 3-(4-Hydroxyphenyl)pyruvate + L-Glutamate (R00734, EC 2.6.1.9). Catalysed by histidinol-phosphate aminotransferase: EW640_01205, hisC.

[GABA (gamma-Aminobutyrate) shunt (module M00027, partly present)]
1. L-Glutamate <=> 4-Aminobutanoate. Reaction R00261. No gene is listed for this step.
2. 4-Aminobutanoate <=> Succinate semialdehyde. 4-Aminobutanoate + 2-Oxoglutarate <=> Succinate semialdehyde + L-Glutamate (R01648, EC 2.6.1.19). Catalysed by 4-aminobutyrate aminotransferase / (S)-3-amino-2-methylpropionate transaminase / 5-aminovalerate transaminase: gabT (EW640_08240).
3. Succinate semialdehyde <=> Succinate. Succinate semialdehyde + NAD+ + H2O <=> Succinate + NADH + H+ (R00713, EC 1.2.1.16). Catalysed by succinate-semialdehyde dehydrogenase / glutarate-semialdehyde dehydrogenase: EW640_07440, EW640_07555, EW640_10030, EW640_10950. Alternatively: Succinate semialdehyde + NADP+ + H2O <=> Succinate + NADPH + H+ (R00714, EC 1.2.1.16, 1.2.1.79). Catalysed by succinate-semialdehyde dehydrogenase / glutarate-semialdehyde dehydrogenase: EW640_07440, EW640_07555, EW640_10030, EW640_10950.

[C10-C20 isoprenoid biosynthesis, bacteria (module M00364, partly present)]
1. Dimethylallyl diphosphate + Isopentenyl diphosphate <=> Geranyl diphosphate. Dimethylallyl diphosphate + Isopentenyl diphosphate <=> Diphosphate + Geranyl diphosphate (R01658, EC 2.5.1.1). Catalysed by geranylgeranyl diphosphate synthase, type I: EW640_01885.
2. Geranyl diphosphate + Isopentenyl diphosphate <=> trans,trans-Farnesyl diphosphate. Geranyl diphosphate + Isopentenyl diphosphate <=> Diphosphate + trans,trans-Farnesyl diphosphate (R02003, EC 2.5.1.10). Catalysed by geranylgeranyl diphosphate synthase, type I: EW640_01885.
3. trans,trans-Farnesyl diphosphate + Isopentenyl diphosphate <=> Geranylgeranyl diphosphate. trans,trans-Farnesyl diphosphate + Isopentenyl diphosphate <=> Diphosphate + Geranylgeranyl diphosphate (R02061, EC 2.5.1.29). Catalysed by geranylgeranyl diphosphate synthase, type I: EW640_01885.

[Histidine degradation, histidine => N-formiminoglutamate => glutamate (module M00045, partly present)]
1. L-Histidine <=> Urocanate. L-Histidine <=> Urocanate + Ammonia (R01168, EC 4.3.1.3). Catalysed by histidine ammonia-lyase: EW640_11440, hutH (EW640_11985).
2. Urocanate <=> 4-Imidazolone-5-propanoate. 4-Imidazolone-5-propanoate <=> Urocanate + H2O (R02914, EC 4.2.1.49). Catalysed by urocanate hydratase: EW640_11920.
3. 4-Imidazolone-5-propanoate <=> N-Formimino-L-glutamate. 4-Imidazolone-5-propanoate + H2O <=> N-Formimino-L-glutamate (R02288, EC 3.5.2.7). Catalysed by imidazolonepropionase: EW640_11980.
4. N-Formimino-L-glutamate <=> N-Formyl-L-glutamate. Reaction R02286. No gene is listed for this step.
5. N-Formyl-L-glutamate <=> L-Glutamate. Reaction R00525. No gene is listed for this step.

[Isoleucine biosynthesis, pyruvate => 2-oxobutanoate (module M00535, partly present)]
1. Pyruvate <=> (R)-2-Methylmalate. Reaction R07399. No gene is listed for this step.
2. (R)-2-Methylmalate <=> 2-Methylmaleate. (R)-2-Methylmalate <=> 2-Methylmaleate + H2O (R03896, EC 4.2.1.35). Catalysed by 3-isopropylmalate/(R)-2-methylmalate dehydratase large subunit: leuC; 3-isopropylmalate/(R)-2-methylmalate dehydratase small subunit: leuD.
3. 2-Methylmaleate <=> D-erythro-3-Methylmalate. 2-Methylmaleate + H2O <=> D-erythro-3-Methylmalate (R03898, EC 4.2.1.35). Catalysed by 3-isopropylmalate/(R)-2-methylmalate dehydratase large subunit: leuC; 3-isopropylmalate/(R)-2-methylmalate dehydratase small subunit: leuD.
4. D-erythro-3-Methylmalate <=> 2-Oxobutanoate. 2-Oxobutanoate + CO2 + NADH + H+ <=> D-erythro-3-Methylmalate + NAD+ (R00994, EC 1.1.1.85). Catalysed by 3-isopropylmalate dehydrogenase: EW640_00445.

[Thiamine biosynthesis, archaea, AIR (+ NAD+) => TMP/TPP (module M00896, partly present)]
1. Glycine + NAD+ <=> ADP-5-ethyl-4-methylthiazole-2-carboxylate. Reaction R12026. No gene is listed for this step.
2. ADP-5-ethyl-4-methylthiazole-2-carboxylate <=> 2-(2-Carboxy-4-methylthiazol-5-yl)ethyl phosphate. Reaction R10711. No gene is listed for this step.
3. New starting compound: Aminoimidazole ribotide <=> 4-Amino-2-methyl-5-(phosphooxymethyl)pyrimidine. Reaction R03472. No gene is listed for this step.
4. 4-Amino-2-methyl-5-(phosphooxymethyl)pyrimidine <=> 4-Amino-5-hydroxymethyl-2-methylpyrimidine diphosphate. Reaction R04509 (thiD), as in step 3 of module M00899.
5. 4-Amino-5-hydroxymethyl-2-methylpyrimidine diphosphate + 2-(2-Carboxy-4-methylthiazol-5-yl)ethyl phosphate <=> Thiamin monophosphate. 4-Amino-5-hydroxymethyl-2-methylpyrimidine diphosphate + 2-(2-Carboxy-4-methylthiazol-5-yl)ethyl phosphate <=> Thiamin monophosphate + Diphosphate + CO2 (R10712, EC 2.5.1.3). Catalysed by thiamine-phosphate pyrophosphorylase: thiE.
6. Thiamin monophosphate <=> Thiamin diphosphate. ATP + Thiamin monophosphate <=> ADP + Thiamin diphosphate (R00617, EC 2.7.4.16). Catalysed by thiamine-monophosphate kinase: thiL (EW640_00655).

[Sulfoquinovosyldiacylglycerol (SQDG) biosynthesis, glucose-1P => SQDG (module M01048, partly present)]
1. D-Glucose 1-phosphate <=> UDP-glucose. Reaction R00289 (galU), as in step 3 of module M00549.
2. UDP-glucose <=> UDP-6-sulfoquinovose. UDP-glucose + Sulfite <=> UDP-6-sulfoquinovose + H2O (R05775, EC 3.13.1.1). Catalysed by UDP-sulfoquinovose synthase: EW640_03355.
3. UDP-6-sulfoquinovose + 1,2-Diacyl-sn-glycerol <=> Sulfoquinovosyldiacylglycerol. UDP-6-sulfoquinovose + 1,2-Diacyl-sn-glycerol <=> Sulfoquinovosyldiacylglycerol + UDP (R06867). Catalysed by sulfoquinovosyltransferase: EW640_03350.

[Methionine degradation (module M00035, partly present)]
1. L-Methionine <=> S-Adenosyl-L-methionine. Orthophosphate + Diphosphate + S-Adenosyl-L-methionine <=> ATP + L-Methionine + H2O (R00177, EC 2.5.1.6). Catalysed by S-adenosylmethionine synthetase: EW640_02740.
2. S-Adenosyl-L-methionine <=> S-Adenosyl-L-homocysteine. Reaction R04858. No gene is listed for this step.
3. S-Adenosyl-L-homocysteine <=> L-Homocysteine. S-Adenosyl-L-homocysteine + H2O <=> Adenosine + L-Homocysteine (R00192, EC 3.13.2.1). Catalysed by adenosylhomocysteinase: EW640_05860.
4. L-Serine + L-Homocysteine <=> L-Cystathionine. Reaction R01290. No gene is listed for this step.

[GABA biosynthesis, eukaryotes, putrescine => GABA (module M00135, partly present)]
1. Putrescine <=> N-Acetylputrescine. Reaction R01156. No gene is listed for this step.
2. N-Acetylputrescine <=> N4-Acetylaminobutanal. N-Acetylputrescine + H2O + Oxygen <=> N4-Acetylaminobutanal + Ammonia + Hydrogen peroxide (R04025, EC 1.4.3.4). Catalysed by monoamine oxidase: EW640_06935.
3. N4-Acetylaminobutanal <=> 4-Acetamidobutanoate. N4-Acetylaminobutanal + NAD+ + H2O <=> 4-Acetamidobutanoate + NADH + H+ (R05050, EC 1.2.1.3). Catalysed by aldehyde dehydrogenase (NAD+): EW640_07865, EW640_08635.
4. 4-Acetamidobutanoate <=> 4-Aminobutanoate. Reaction R01987. No gene is listed for this step.

[Further reactions]
Acetoacetyl-[acp] <=> (3R)-3-Hydroxybutanoyl-[acyl-carrier protein]. (3R)-3-Hydroxybutanoyl-[acyl-carrier protein] + NADP+ <=> Acetoacetyl-[acp] + NADPH + H+ (R04533, EC 1.1.1.100). Catalysed by 3-oxoacyl-[acyl-carrier protein] reductase: EW640_00585, EW640_01625, EW640_03220, EW640_03330, fabG (EW640_07920), fabG (EW640_09400), EW640_09535.
Butyryl-[acp] + Malonyl-[acyl-carrier protein] <=> 3-Oxohexanoyl-[acp]. Butyryl-[acp] + Malonyl-[acyl-carrier protein] <=> 3-Oxohexanoyl-[acp] + CO2 + Acyl-carrier protein (R04952, EC 2.3.1.179). Catalysed by 3-oxoacyl-[acyl-carrier-protein] synthase II: EW640_04105.
3-Oxohexanoyl-[acp] <=> (3R)-3-Hydroxyhexanoyl-[acyl-carrier protein]. (3R)-3-Hydroxyhexanoyl-[acyl-carrier protein] + NADP+ <=> 3-Oxohexanoyl-[acp] + NADPH + H+ (R04953, EC 1.1.1.100). Catalysed by 3-oxoacyl-[acyl-carrier protein] reductase: EW640_00585, EW640_01625, EW640_03220, EW640_03330, fabG, EW640_09535.
Hexanoyl-[acp] + Malonyl-[acyl-carrier protein] <=> 3-Oxooctanoyl-[acp]. Hexanoyl-[acp] + Malonyl-[acyl-carrier protein] <=> 3-Oxooctanoyl-[acp] + CO2 + Acyl-carrier protein (R04957, EC 2.3.1.179). Catalysed by 3-oxoacyl-[acyl-carrier-protein] synthase II: EW640_04105.
3-Oxooctanoyl-[acp] <=> (3R)-3-Hydroxyoctanoyl-[acyl-carrier protein]. (3R)-3-Hydroxyoctanoyl-[acyl-carrier protein] + NADP+ <=> 3-Oxooctanoyl-[acp] + NADPH + H+ (R04536, EC 1.1.1.100). Catalysed by 3-oxoacyl-[acyl-carrier protein] reductase: EW640_00585, EW640_01625, EW640_03220, EW640_03330, fabG, EW640_09535.
Octanoyl-[acp] + Malonyl-[acyl-carrier protein] <=> 3-Oxodecanoyl-[acp]. Octanoyl-[acp] + Malonyl-[acyl-carrier protein] <=> 3-Oxodecanoyl-[acp] + CO2 + Acyl-carrier protein (R04960, EC 2.3.1.179). Catalysed by 3-oxoacyl-[acyl-carrier-protein] synthase II: EW640_04105.
3-Oxodecanoyl-[acp] <=> (3R)-3-Hydroxydecanoyl-[acyl-carrier protein]. (3R)-3-Hydroxydecanoyl-[acyl-carrier protein] + NADP+ <=> 3-Oxodecanoyl-[acp] + NADPH (R04534, EC 1.1.1.100). Catalysed by 3-oxoacyl-[acyl-carrier protein] reductase: EW640_00585, EW640_01625, EW640_03220, EW640_03330, fabG, EW640_09535.
Decanoyl-[acp] + Malonyl-[acyl-carrier protein] <=> 3-Oxododecanoyl-[acp]. Decanoyl-[acp] + Malonyl-[acyl-carrier protein] <=> 3-Oxododecanoyl-[acp] + CO2 + Acyl-carrier protein (R04963, EC 2.3.1.179). Catalysed by 3-oxoacyl-[acyl-carrier-protein] synthase II: EW640_04105.
3-Oxododecanoyl-[acp] <=> (3R)-3-Hydroxydodecanoyl-[acyl-carrier protein]. (3R)-3-Hydroxydodecanoyl-[acyl-carrier protein] + NADP+ <=> 3-Oxododecanoyl-[acp] + NADPH + H+ (R04964, EC 1.1.1.100). Catalysed by 3-oxoacyl-[acyl-carrier protein] reductase: EW640_00585, EW640_01625, EW640_03220, EW640_03330, fabG, EW640_09535.
Dodecanoyl-[acyl-carrier protein] + Malonyl-[acyl-carrier protein] <=> 3-Oxotetradecanoyl-[acp]. Dodecanoyl-[acyl-carrier protein] + Malonyl-[acyl-carrier protein] <=> 3-Oxotetradecanoyl-[acp] + CO2 + Acyl-carrier protein (R04726, EC 2.3.1.179). Catalysed by 3-oxoacyl-[acyl-carrier-protein] synthase II: EW640_04105.
3-Oxotetradecanoyl-[acp] <=> (3R)-3-Hydroxytetradecanoyl-[acyl-carrier protein]. (3R)-3-Hydroxytetradecanoyl-[acyl-carrier protein] + NADP+ <=> 3-Oxotetradecanoyl-[acp] + NADPH + H+ (R04566, EC 1.1.1.100). Catalysed by 3-oxoacyl-[acyl-carrier protein] reductase: EW640_00585, EW640_01625, EW640_03220, EW640_03330, fabG, EW640_09535.
Tetradecanoyl-[acp] + Malonyl-[acyl-carrier protein] <=> 3-Oxohexadecanoyl-[acp]. Tetradecanoyl-[acp] + Malonyl-[acyl-carrier protein] <=> 3-Oxohexadecanoyl-[acp] + CO2 + Acyl-carrier protein (R04968, EC 2.3.1.179). Catalysed by 3-oxoacyl-[acyl-carrier-protein] synthase II: EW640_04105.
3-Oxohexadecanoyl-[acp] <=> (3R)-3-Hydroxypalmitoyl-[acyl-carrier protein]. (3R)-3-Hydroxypalmitoyl-[acyl-carrier protein] + NADP+ <=> 3-Oxohexadecanoyl-[acp] + NADPH + H+ (R04543, EC 1.1.1.100). Catalysed by 3-oxoacyl-[acyl-carrier protein] reductase: EW640_00585, EW640_01625, EW640_03220, EW640_03330, fabG, EW640_09535.
3-Hydroxypropionyl-CoA <=> Propenoyl-CoA. 3-Hydroxypropionyl-CoA <=> Propenoyl-CoA + H2O (R03045, EC 4.2.1.17). Catalysed by enoyl-CoA hydratase: EW640_06515.
Propanoyl-CoA <=> (S)-Methylmalonyl-CoA. ATP + Propanoyl-CoA + HCO3- <=> ADP + Orthophosphate + (S)-Methylmalonyl-CoA (R01859, EC 6.4.1.3). Catalysed by acetyl-CoA/propionyl-CoA/long-chain acyl-CoA carboxylase, biotin carboxylase, biotin carboxyl carrier protein: EW640_05710, EW640_08455; propionyl-CoA/long-chain acyl-CoA carboxylase carboxyl transferase subunit: EW640_06020.
3-Methylfumaryl-CoA <=> (3S)-Citramalyl-CoA. 3-Methylfumaryl-CoA + H2O <=> (3S)-Citramalyl-CoA (R09282, EC 4.2.1.153). Catalysed by 3-methylfumaryl-CoA hydratase: EW640_12870.
Long-chain trans-2-enoyl-[acyl-carrier protein] => Long-chain acyl-[acyl-carrier protein]. Long-chain acyl-[acyl-carrier protein] + NAD+ <=> Long-chain trans-2-enoyl-[acyl-carrier protein] + NADH + H+ (R13261, EC 1.3.1.118). Catalysed by meromycolic acid enoyl-[acyl-carrier protein] reductase: fabI (EW640_03225).
Very-long-chain trans-2-enoyl-[acyl-carrier protein] => Very-long-chain acyl-[acyl-carrier protein]. Very-long-chain acyl-[acyl-carrier protein] + NAD+ <=> Very-long-chain trans-2-enoyl-[acyl-carrier protein] + NADH + H+ (R13265, EC 1.3.1.118). Catalysed by meromycolic acid enoyl-[acyl-carrier protein] reductase: fabI.
Ultra-long-chain mono-unsaturated trans-2-enoyl-[acyl-carrier protein] <=> Ultra-long-chain mono-unsaturated acyl-[acyl-carrier protein]. Ultra-long-chain mono-unsaturated acyl-[acyl-carrier protein] + NAD+ <=> Ultra-long-chain mono-unsaturated trans-2-enoyl-[acyl-carrier protein] + NADH + H+ (R13269, EC 1.3.1.118). Catalysed by meromycolic acid enoyl-[acyl-carrier protein] reductase: fabI.
Ultra-long-chain di-unsaturated trans-2-enoyl-[acyl-carrier protein] <=> Ultra-long-chain di-unsaturated acyl-[acyl-carrier protein]. Ultra-long-chain di-unsaturated acyl-[acyl-carrier protein] + NAD+ <=> Ultra-long-chain di-unsaturated trans-2-enoyl-[acyl-carrier protein] + NADH + H+ (R13273, EC 1.3.1.118). Catalysed by meromycolic acid enoyl-[acyl-carrier protein] reductase: fabI.
OPC8-CoA <=> trans-2-Enoyl-OPC8-CoA. OPC8-CoA + FAD <=> trans-2-Enoyl-OPC8-CoA + FADH2 (R07888, EC 1.3.3.6). Catalysed by acyl-CoA oxidase: EW640_03315.
3-Oxo-OPC8-CoA <=> OPC6-CoA. OPC6-CoA + Acetyl-CoA <=> CoA + 3-Oxo-OPC8-CoA (R07891, EC 2.3.1.16). Catalysed by acetyl-CoA acyltransferase: EW640_01640, EW640_07480.
OPC6-CoA <=> trans-2-Enoyl-OPC6-CoA. OPC6-CoA + FAD <=> trans-2-Enoyl-OPC6-CoA + FADH2 (R07892, EC 1.3.3.6). Catalysed by acyl-CoA oxidase: EW640_03315.
3-Oxo-OPC6-CoA <=> OPC4-CoA. OPC4-CoA + Acetyl-CoA <=> CoA + 3-Oxo-OPC6-CoA (R07895, EC 2.3.1.16). Catalysed by acetyl-CoA acyltransferase: EW640_01640, EW640_07480.
